1852374.3 (emmamglass/ProbioticsAndWomensHealth): Nitrogen metabolism
Organism: Ezakiella massiliensis
3 reactions and 5 genes.
The model file names no subsystems; reactions are grouped by the subsystem or pathway that their identifiers have in BiGG, VMH, KEGG or MetaCyc, so a group may be only a fragment of its pathway.
Identifiers like bpb:bpr_I2540 are KEGG genes, often of other species, which seem to stand in for this genome's matching genes.

- Carbamate + ATP ⇌ ADP + Carbamoylphosphate in the cytosol. ATP:carbamate phosphotransferase (EC 2.7.2.2), encoded by bpb:bpr_I2540 or awo:Awo_c12270 or haxi:HAALTHF_04080n.
- Hydroxylamine + NADH + 2 H+ → H2O + NAD + NH3 in the cytosol. Hydroxylamine Reductase (Nadh) (EC 1.7.1.10, 1.7.99.1), encoded by cpy:Cphy_2846.
- N2 + 16 H2O + 16 ATP + 8 Reducedferredoxin ⇌ 16 ADP + 16 Phosphate + 2 NH3 + 6 H+ + 8 Oxidizedferredoxin + H2 in the cytosol. reduced ferredoxin:dinitrogen oxidoreductase (ATP-hydrolysing) (EC 1.18.6.1), encoded by tmb:Thimo_3245.